Tyrosine metabolism in Streptococcus equinus ATCC 9812
Subsystem of AGORA 1.03 Streptococcus equinus ATCC 9812, a genome-scale metabolic model of Streptococcus equinus ATCC 9812. It holds 3 reactions and 2 genes.

1. prephenate dehydrogenase (PPND), EC 1.3.1.12
   NAD+ + Prephenate → 3-(4-hydroxyphenyl)pyruvate + CO2 + NADH  (cytosol)
   Genes: 525379.3.peg.330

2. Tyrosine Transaminase (TYRTA), EC 2.6.1.1, 2.6.1.5, 2.6.1.57
   2-Oxoglutarate + L-tyrosine ⇌ 3-(4-hydroxyphenyl)pyruvate + L-glutamate(1-)  (cytosol)
   Genes: 525379.3.peg.447

3. PrephenateNADP+ oxidoreductase(decarboxylating) (PPND2), EC 1.3.1.13
   NADP+ + Prephenate → 3-(4-hydroxyphenyl)pyruvate + CO2 + NADPH  (cytosol)
   Genes: 525379.3.peg.330